blankName (saracardoso/Metabolic_Models): Galactose metabolism
Organism: Homo sapiens
21 reactions and 29 genes.

1. MAR04130, EC 2.7.1.6
   ATP + galactose → ADP + alpha-D-galactose-1-phosphate + H+  (cytosol)
   Genes: GALK1 or GALK2

2. MAR04131, EC 2.7.7.12
   glucose-1-phosphate + UDP-galactose ⇌ alpha-D-galactose-1-phosphate + UDP-glucose  (cytosol)
   Genes: GALT

3. MAR08767, EC 2.7.7.12
   alpha-D-galactose-1-phosphate + H+ + UTP → PPi + UDP-galactose  (cytosol)
   Genes: GALT

4. MAR04128, EC 5.1.3.2
   UDP-galactose ⇌ UDP-glucose  (cytosol)
   Genes: GALE
   Evidence: PMID 191453, 845161

5. MAR04132, EC 2.7.7.12
   galactose-1-phosphate + UDP-glucose → glucose-1-phosphate + UDP-galactose  (cytosol)
   Genes: GALT
   Evidence: PMID 10993714

6. MAR03944, EC 2.7.7.9
   glucose-1-phosphate + H+ + UTP → PPi + UDP-glucose  (cytosol)
   Genes: UGP2
   Evidence: PMID 223665, 4433565, 4436332, 6318818, 6320876, 8612650

7. MAR04303, EC 3.2.1.10, 3.2.1.20, 3.2.1.48
   H2O + sucrose → fructose + glucose  (extracellular)
   Genes: SI or GAA or GANC or MGAM
   Evidence: PMID 12055199

8. MAR04832, EC 3.2.1.23
   3-keto-beta-D-galactose + glucose → 3-ketolactose + H2O  (extracellular)
   Genes: LCT and GLB1L and GLB1 and TMPPE
   Evidence: PMID 3109378 Closed in the default model.

9. MAR04831, EC 1.1.99.13
   lactose + NAD+ ⇌ 3-ketolactose + H+ + NADH  (extracellular)

10. MAR04414, EC 2.7.1.6
   ATP + galactose → ADP + galactose-1-phosphate + H+  (cytosol)
   Genes: GALK1 or GALK2 or FAM227B
   Evidence: PMID 8908517

11. MAR04415, EC 3.2.1.23, 3.2.1.108
   H2O + lactose → galactose + glucose  (extracellular)
   Genes: LCT and GLB1L and GLB1 and TMPPE
   Evidence: PMID 6786877 Closed in the default model.

12. MAR04416, EC 3.2.1.22, 3.2.1.23
   galactosylglycerol + H2O → galactose + glycerol  (extracellular)
   Genes: GLA or GLB1 or RPL36A
   Evidence: PMID 3569296

13. MAR07674, EC 2.4.1.22
   glucose + UDP-galactose → H+ + lactose + UDP  (Golgi apparatus)
   Genes: B4GALT1 or B4GALT2 or LALBA Closed in the default model.

14. MAR08761, EC 2.7.1.3
   ATP + D-tagatose → ADP + D-tagatose-6-phosphate + H+  (cytosol)
   Genes: KHK

15. MAR04775, EC 2.7.1.11
   D-tagatose-6-phosphate + ITP → H+ + IDP + tagatose-1,6-bisphosphate  (cytosol)
   Genes: PFKP or PFKL or PFKM
   Evidence: PMID 131802, 1810251 Closed in the default model.

16. MAR04774, EC 2.7.1.11
   CDP + H+ + tagatose-1,6-bisphosphate → CTP + D-tagatose-6-phosphate  (cytosol)
   Genes: PFKP or PFKL or PFKM
   Evidence: PMID 131802, 1810251, 193556, 2987258, 6091737 Closed in the default model.

17. MAR08762, EC 4.1.2.13
   D-tagatose-6-phosphate ⇌ DHAP + glyceraldehyde  (cytosol)
   Genes: ALDOC or ALDOB or ALDOA or LOC112694756

18. D-Tagatose 1-Phosphate D-Glyceraldehyde-3-Phosphate-Lyase, EC 4.1.2.13
   D-Tagatose 1-Phosphate ⇌ DHAP + glyceraldehyde  (cytosol)
   Genes: ALDOB
   Evidence: PMID 2996495, 6284103, 6298387

19. MAR08764, EC 3.2.1.108
   H2O + lactose → galactose + glucose  (lysosome)
   Genes: LCT Closed in the default model.

20. MAR08766, EC 1.1.1.21
   galactose + H+ + NADPH ⇌ galactitol + NADP+  (cytosol)
   Genes: AKR1B1 or AKR1B10

21. Ketohexokinase (D-Tagatose), EC 2.7.1.3
   ATP + D-tagatose → ADP + H+ + D-Tagatose 1-Phosphate  (cytosol)
   Genes: KHK
   Evidence: PMID 2996495, 6284103, 6298387

Genes: UGP2, GALE, GALK1, GALK2, GALT, SI, GAA, GANC, MGAM, FAM227B, LCT, GLB1L, GLB1, TMPPE, GLA, RPL36A, PFKP, PFKL, PFKM, B4GALT1, B4GALT2, LALBA, KHK, ALDOC, ALDOB, ALDOA, LOC112694756, AKR1B1, AKR1B10